AGORA2 Escherichia coli 3431: Transport, periplasmatic (part 2 of 6)
Organism: Escherichia coli 3431
1137 reactions.

reaction | equation | compartment | EC | gene rule | PMID
L-alanylglycine transport via ABC system, periplasmatic | L-alanylglycine [periplasm] + ATP [cytosol] + H2O [cytosol] -> ADP [cytosol] + L-alanylglycine [cytosol] + H+ [cytosol] + phosphate [cytosol] | several | - | - | -
L-alanyl-L-histidine diffusion extracellular to periplasm | L-alanyl-L-histidine [extracellular space] <-> L-alanyl-L-histidine [periplasm] | several | - | - | -
L-alanyl-L-histidine transport via ABC system, periplasmatic | L-alanyl-L-histidine [periplasm] + ATP [cytosol] + H2O [cytosol] -> ADP [cytosol] + L-alanyl-L-histidine [cytosol] + H+ [cytosol] + phosphate [cytosol] | several | - | - | -
L-alanyl-L-leucine diffusion extracellular to periplasm | L-alanyl-L-leucine [extracellular space] <-> L-alanyl-L-leucine [periplasm] | several | - | - | -
L-alanyl-L-leucine transport via ABC system, periplasmatic | L-alanyl-L-leucine [periplasm] + ATP [cytosol] + H2O [cytosol] -> ADP [cytosol] + L-alanyl-L-leucine [cytosol] + H+ [cytosol] + phosphate [cytosol] | several | - | - | -
L-alanyl-L-threonine diffusion extracellular to periplasm | L-alanyl-L-threonine [extracellular space] <-> L-alanyl-L-threonine [periplasm] | several | - | - | -
L-alanyl-L-threonine transport via ABC system, periplasmatic | L-alanyl-L-threonine [periplasm] + ATP [cytosol] + H2O [cytosol] -> ADP [cytosol] + L-alanyl-L-threonine [cytosol] + H+ [cytosol] + phosphate [cytosol] | several | - | - | -
D-alanine diffusion extracellular to periplasm | D-alanine [extracellular space] <-> D-alanine [periplasm] | several | - | - | -
D-Alanine Transport via Proton Symport, periplasmatic | D-alanine [periplasm] + H+ [periplasm] <-> D-alanine [cytosol] + H+ [cytosol] | several | - | - | -
L-alanine diffusion extracellular to periplasm | L-alanine [extracellular space] <-> L-alanine [periplasm] | several | - | - | -
Transport of Alanine via Pat4, periplasmatic | L-alanine [periplasm] <-> L-alanine [cytosol] | several | - | - | -
L-alanine transport in via proton symport, periplasmatic | L-alanine [periplasm] + H+ [periplasm] -> L-alanine [cytosol] + H+ [cytosol] | several | - | - | -
Allantoin diffusion extracellular to periplasm | Allantoin [extracellular space] <-> Allantoin [periplasm] | several | - | - | -
Allatoin transport in via proton symport, periplasmatic | Allantoin [periplasm] + H+ [periplasm] <-> Allantoin [cytosol] + H+ [cytosol] | several | - | - | -
4-Hydroxyalprazolam Glucuronide diffusion extracellular to periplasm | 4-Hydroxyalprazolam Glucuronide [extracellular space] <-> 4-Hydroxyalprazolam Glucuronide [periplasm] | several | - | - | -
Glucuronate transport in via proton symport 4-Hydroxyalprazolam Glucuronide, periplasmatic | 4-Hydroxyalprazolam Glucuronide [periplasm] + H+ [periplasm] -> 4-Hydroxyalprazolam Glucuronide [cytosol] + H+ [cytosol] | several | - | - | -
beta-glucuronidase reaction product export 4-Hydroxyalprazolam, periplasmatic | 4-Hydroxyalprazolam [cytosol] -> 4-Hydroxyalprazolam [periplasm] | several | - | - | -
4-Hydroxyalprazolam diffusion extracellular to periplasm | 4-Hydroxyalprazolam [extracellular space] <-> 4-Hydroxyalprazolam [periplasm] | several | - | - | -
Alpha-Hydroxyalprazolam Glucuronide diffusion extracellular to periplasm | Alpha-Hydroxyalprazolam Glucuronide [extracellular space] <-> Alpha-Hydroxyalprazolam Glucuronide [periplasm] | several | - | - | -
Glucuronate transport in via proton symport Alpha-Hydroxyalprazolam Glucuronide, periplasmatic | Alpha-Hydroxyalprazolam Glucuronide [periplasm] + H+ [periplasm] -> Alpha-Hydroxyalprazolam Glucuronide [cytosol] + H+ [cytosol] | several | - | - | -
beta-glucuronidase reaction product export Alpha-Hydroxyalprazolam, periplasmatic | Alpha-Hydroxyalprazolam [cytosol] -> Alpha-Hydroxyalprazolam [periplasm] | several | - | - | -
Alpha-Hydroxyalprazolam diffusion extracellular to periplasm | Alpha-Hydroxyalprazolam [extracellular space] <-> Alpha-Hydroxyalprazolam [periplasm] | several | - | - | -
Desmethylalfentanil Glucuronide (AM14 Glucuronide) diffusion extracellular to periplasm | Desmethylalfentanil Glucuronide (AM14 Glucuronide) [extracellular space] <-> Desmethylalfentanil Glucuronide (AM14 Glucuronide) [periplasm] | several | - | - | -
Glucuronate transport in via proton symport Desmethylalfentanil Glucuronide (AM14 Glucuronide), periplasmatic | Desmethylalfentanil Glucuronide (AM14 Glucuronide) [periplasm] + H+ [periplasm] -> Desmethylalfentanil Glucuronide (AM14 Glucuronide) [cytosol] + H+ [cytosol] | several | - | - | -
beta-glucuronidase reaction product export Desmethylalfentanil (AM14), periplasmatic | Desmethylalfentanil (AM14) [cytosol] -> Desmethylalfentanil (AM14) [periplasm] | several | - | - | -
Desmethylalfentanil (AM14) diffusion extracellular to periplasm | Desmethylalfentanil (AM14) [extracellular space] <-> Desmethylalfentanil (AM14) [periplasm] | several | - | - | -
beta-glucuronidase reaction product export AM1c (cyclosporine), periplasmatic | AM1c (cyclosporine) [cytosol] -> AM1c (cyclosporine) [periplasm] | several | - | - | -
AM1c (cyclosporine) diffusion extracellular to periplasm | AM1c (cyclosporine) [extracellular space] <-> AM1c (cyclosporine) [periplasm] | several | - | - | -
AM1c-glucuronide (cyclosporine) diffusion extracellular to periplasm | AM1c-glucuronide (cyclosporine) [extracellular space] <-> AM1c-glucuronide (cyclosporine) [periplasm] | several | - | - | -
Glucuronate transport in via proton symport AM1c-glucuronide (cyclosporine), periplasmatic | AM1c-glucuronide (cyclosporine) [periplasm] + H+ [periplasm] -> AM1c-glucuronide (cyclosporine) [cytosol] + H+ [cytosol] | several | - | - | -
N-(4-Hydroxyphenyl)Propanamide Glucuronide (AM5 Glucuronide) diffusion extracellular to periplasm | N-(4-Hydroxyphenyl)Propanamide Glucuronide (AM5 Glucuronide) [extracellular space] <-> N-(4-Hydroxyphenyl)Propanamide Glucuronide (AM5 Glucuronide) [periplasm] | several | - | - | -
Glucuronate transport in via proton symport N-(4-Hydroxyphenyl)Propanamide Glucuronide (AM5 Glucuronide), periplasmatic | N-(4-Hydroxyphenyl)Propanamide Glucuronide (AM5 Glucuronide) [periplasm] + H+ [periplasm] -> N-(4-Hydroxyphenyl)Propanamide Glucuronide (AM5 Glucuronide) [cytosol] + H+ [cytosol] | several | - | - | -
beta-glucuronidase reaction product export N-(4-Hydroxyphenyl)Propanamide (AM5), periplasmatic | N-(4-Hydroxyphenyl)Propanamide (AM5) [cytosol] -> N-(4-Hydroxyphenyl)Propanamide (AM5) [periplasm] | several | - | - | -
N-(4-Hydroxyphenyl)Propanamide (AM5) diffusion extracellular to periplasm | N-(4-Hydroxyphenyl)Propanamide (AM5) [extracellular space] <-> N-(4-Hydroxyphenyl)Propanamide (AM5) [periplasm] | several | - | - | -
Desmethylnoralfentanil Glucuronide (AM6 Glucuronide) diffusion extracellular to periplasm | Desmethylnoralfentanil Glucuronide (AM6 Glucuronide) [extracellular space] <-> Desmethylnoralfentanil Glucuronide (AM6 Glucuronide) [periplasm] | several | - | - | -
Glucuronate transport in via proton symport Desmethylnoralfentanil Glucuronide (AM6 Glucuronide), periplasmatic | Desmethylnoralfentanil Glucuronide (AM6 Glucuronide) [periplasm] + H+ [periplasm] -> Desmethylnoralfentanil Glucuronide (AM6 Glucuronide) [cytosol] + H+ [cytosol] | several | - | - | -
beta-glucuronidase reaction product export Desmethylnoralfentanil (AM6), periplasmatic | Desmethylnoralfentanil (AM6) [cytosol] -> Desmethylnoralfentanil (AM6) [periplasm] | several | - | - | -
Desmethylnoralfentanil (AM6) diffusion extracellular to periplasm | Desmethylnoralfentanil (AM6) [extracellular space] <-> Desmethylnoralfentanil (AM6) [periplasm] | several | - | - | -
Carboxylamiodarone Glucuronide (M19) diffusion extracellular to periplasm | Carboxylamiodarone Glucuronide (M19) [extracellular space] <-> Carboxylamiodarone Glucuronide (M19) [periplasm] | several | - | - | -
Glucuronate transport in via proton symport Carboxylamiodarone Glucuronide (M19), periplasmatic | Carboxylamiodarone Glucuronide (M19) [periplasm] + H+ [periplasm] -> Carboxylamiodarone Glucuronide (M19) [cytosol] + H+ [cytosol] | several | - | - | -
beta-glucuronidase reaction product export Carboxylamiodarone (M12), periplasmatic | Carboxylamiodarone (M12) [cytosol] -> Carboxylamiodarone (M12) [periplasm] | several | - | - | -
Carboxylamiodarone (M12) diffusion extracellular to periplasm | Carboxylamiodarone (M12) [extracellular space] <-> Carboxylamiodarone (M12) [periplasm] | several | - | - | -
Amiodarone Glucuronide (M16) diffusion extracellular to periplasm | Amiodarone Glucuronide (M16) [extracellular space] <-> Amiodarone Glucuronide (M16) [periplasm] | several | - | - | -
Glucuronate transport in via proton symport Amiodarone Glucuronide (M16), periplasmatic | Amiodarone Glucuronide (M16) [periplasm] + H+ [periplasm] -> Amiodarone Glucuronide (M16) [cytosol] + H+ [cytosol] | several | - | - | -
beta-glucuronidase reaction product export Amiodarone, periplasmatic | Amiodarone [cytosol] -> Amiodarone [periplasm] | several | - | - | -
Amiodarone diffusion extracellular to periplasm | Amiodarone [extracellular space] <-> Amiodarone [periplasm] | several | - | - | -
Amantadine M6 Glucuronide diffusion extracellular to periplasm | Amantadine M6 Glucuronide [extracellular space] <-> Amantadine M6 Glucuronide [periplasm] | several | - | - | -
Glucuronate transport in via proton symport Amantadine M6 Glucuronide, periplasmatic | Amantadine M6 Glucuronide [periplasm] + H+ [periplasm] -> Amantadine M6 Glucuronide [cytosol] + H+ [cytosol] | several | - | - | -
beta-glucuronidase reaction product export Oxidation Product Of M3 M6, periplasmatic | Oxidation Product Of M3 M6 [cytosol] -> Oxidation Product Of M3 M6 [periplasm] | several | - | - | -
Oxidation Product Of M3 M6 diffusion extracellular to periplasm | Oxidation Product Of M3 M6 [extracellular space] <-> Oxidation Product Of M3 M6 [periplasm] | several | - | - | -
4-Aminobenzoylglycine Glucuronide diffusion extracellular to periplasm | 4-Aminobenzoylglycine Glucuronide [extracellular space] <-> 4-Aminobenzoylglycine Glucuronide [periplasm] | several | - | - | -
Glucuronate transport in via proton symport 4-Aminobenzoylglycine Glucuronide, periplasmatic | 4-Aminobenzoylglycine Glucuronide [periplasm] + H+ [periplasm] -> 4-Aminobenzoylglycine Glucuronide [cytosol] + H+ [cytosol] | several | - | - | -
beta-glucuronidase reaction product export 4-Aminobenzoylglycine, periplasmatic | 4-Aminobenzoylglycine [cytosol] -> 4-Aminobenzoylglycine [periplasm] | several | - | - | -
4-Aminobenzoylglycine diffusion extracellular to periplasm | 4-Aminobenzoylglycine [extracellular space] <-> 4-Aminobenzoylglycine [periplasm] | several | - | - | -
7-Amino Nitrozepam diffusion extracellular to periplasm | 7-Amino Nitrozepam [extracellular space] <-> 7-Amino Nitrozepam [periplasm] | several | - | - | -
L-arabinose diffusion extracellular to periplasm | L-arabinose [extracellular space] <-> L-arabinose [periplasm] | several | - | - | -
L-arabinose transport via ABC system, periplasmatic | L-arabinose [periplasm] + ATP [cytosol] + H2O [cytosol] -> ADP [cytosol] + L-arabinose [cytosol] + H+ [cytosol] + phosphate [cytosol] | several | 3.6.3.17 | - | -
L-arabinose transport via proton symport, periplasmatic | L-arabinose [periplasm] + H+ [periplasm] <-> L-arabinose [cytosol] + H+ [cytosol] | several | - | - | -
Arbutin diffusion extracellular to periplasm | Arbutin [extracellular space] <-> Arbutin [periplasm] | several | - | - | -
arbutin transport via PEP:Pyr PTS, periplasmatic | Arbutin [periplasm] + Phosphoenolpyruvate [cytosol] -> Arbutin 6-phosphate [cytosol] + Pyruvate [cytosol] | several | - | - | -
L-arginine diffusion extracellular to periplasm | L-arginine [extracellular space] <-> L-arginine [periplasm] | several | - | - | -
Y+Lat2 Utilized Transport, periplasmatic | L-arginine [periplasm] + Ornithine [cytosol] <-> L-arginine [cytosol] + Ornithine [periplasm] | several | - | - | -
ornithine transport via ABC system, periplasmatic | ATP [cytosol] + H2O [cytosol] + Ornithine [periplasm] -> ADP [cytosol] + H+ [cytosol] + Ornithine [cytosol] + phosphate [cytosol] | several | 3.6.3.21 | - | -
putrescine/ornithine antiporter, periplasmatic | Ornithine [cytosol] + Putrescine [periplasm] <-> Ornithine [periplasm] + Putrescine [cytosol] | several | - | - | -
Ornithine diffusion extracellular to periplasm | Ornithine [extracellular space] <-> Ornithine [periplasm] | several | - | - | -
putrescine excretion (cytosol to extracellular), periplasmatic | Putrescine [cytosol] -> Putrescine [periplasm] | several | - | - | -
Putrescine-ABC transport, periplasmatic | ATP [cytosol] + H2O [cytosol] + Putrescine [periplasm] -> ADP [cytosol] + H+ [cytosol] + phosphate [cytosol] + Putrescine [cytosol] | several | 3.6.3.31 | - | -
putrescine transport in via proton symport, periplasmatic | H+ [periplasm] + Putrescine [periplasm] -> H+ [cytosol] + Putrescine [cytosol] | several | - | - | -
Putrescine diffusion extracellular to periplasm | Putrescine [extracellular space] <-> Putrescine [periplasm] | several | - | - | -
L-asparagine diffusion extracellular to periplasm | L-asparagine [extracellular space] <-> L-asparagine [periplasm] | several | - | - | -
L-asparagine reversible transport via proton symport, periplasmatic | L-asparagine [periplasm] + H+ [periplasm] <-> L-asparagine [cytosol] + H+ [cytosol] | several | - | - | -
arsenite diffusion extracellular to periplasm | arsenite [extracellular space] <-> arsenite [periplasm] | several | - | - | -
arsenite transport via diffusion, periplasmatic | arsenite [periplasm] <-> arsenite [cytosol] | several | - | - | -
arsenate diffusion extracellular to periplasm | arsenate [extracellular space] <-> arsenate [periplasm] | several | - | - | -
Arsenate transport via permease, periplasmatic | arsenate [periplasm] <-> arsenate [cytosol] | several | - | - | -
L-aspartate diffusion extracellular to periplasm | L-aspartate [extracellular space] <-> L-aspartate [periplasm] | several | - | - | -
L-aspartate transport via ABC system, periplasmatic | L-aspartate [periplasm] + ATP [cytosol] + H2O [cytosol] -> ADP [cytosol] + L-aspartate [cytosol] + H+ [cytosol] + phosphate [cytosol] | several | 3.6.3.21 | - | -
Aspartate transport via proton symport (2 H) irreversible, periplasmatic | L-aspartate [periplasm] + 2 H+ [periplasm] -> L-aspartate [cytosol] + 2 H+ [cytosol] | several | - | - | -
L-asparate transport via proton symport (3 H), periplasmatic | L-aspartate [periplasm] + 3 H+ [periplasm] -> L-aspartate [cytosol] + 3 H+ [cytosol] | several | - | - | -
beta-glucuronidase reaction product export atorvastatin-acid, periplasmatic | atorvastatin-acid [cytosol] -> atorvastatin-acid [periplasm] | several | - | - | -
atorvastatin-acid diffusion extracellular to periplasm | atorvastatin-acid [extracellular space] <-> atorvastatin-acid [periplasm] | several | - | - | -
atorvastatin-acyl-glucuronide / G2 diffusion extracellular to periplasm | atorvastatin-acyl-glucuronide / G2 [extracellular space] <-> atorvastatin-acyl-glucuronide / G2 [periplasm] | several | - | - | -
Glucuronate transport in via proton symport atorvastatin-acyl-glucuronide / G2, periplasmatic | atorvastatin-acyl-glucuronide / G2 [periplasm] + H+ [periplasm] -> atorvastatin-acyl-glucuronide / G2 [cytosol] + H+ [cytosol] | several | - | - | -
atorvastatin-ether-glucuronide -G1 diffusion extracellular to periplasm | atorvastatin-ether-glucuronide -G1 [extracellular space] <-> atorvastatin-ether-glucuronide -G1 [periplasm] | several | - | - | -
Glucuronate transport in via proton symport atorvastatin-ether-glucuronide -G1, periplasmatic | atorvastatin-ether-glucuronide -G1 [periplasm] + H+ [periplasm] -> atorvastatin-ether-glucuronide -G1 [cytosol] + H+ [cytosol] | several | - | - | -
atorvastatin-lactone-ether-glucuronide / G3 diffusion extracellular to periplasm | atorvastatin-lactone-ether-glucuronide / G3 [extracellular space] <-> atorvastatin-lactone-ether-glucuronide / G3 [periplasm] | several | - | - | -
Glucuronate transport in via proton symport atorvastatin-lactone-ether-glucuronide / G3, periplasmatic | atorvastatin-lactone-ether-glucuronide / G3 [periplasm] + H+ [periplasm] -> atorvastatin-lactone-ether-glucuronide / G3 [cytosol] + H+ [cytosol] | several | - | - | -
beta-glucuronidase reaction product export atorvastatin-lactone, periplasmatic | atorvastatin-lactone [cytosol] -> atorvastatin-lactone [periplasm] | several | - | - | -
atorvastatin-lactone diffusion extracellular to periplasm | atorvastatin-lactone [extracellular space] <-> atorvastatin-lactone [periplasm] | several | - | - | -
Bis-(P-Hydroxy-Phenyl)-Pyridyl-2-Methane Glucuronide diffusion extracellular to periplasm | Bis-(P-Hydroxy-Phenyl)-Pyridyl-2-Methane Glucuronide [extracellular space] <-> Bis-(P-Hydroxy-Phenyl)-Pyridyl-2-Methane Glucuronide [periplasm] | several | - | - | -
Glucuronate transport in via proton symport Bis-(P-Hydroxy-Phenyl)-Pyridyl-2-Methane Glucuronide, periplasmatic | Bis-(P-Hydroxy-Phenyl)-Pyridyl-2-Methane Glucuronide [periplasm] + H+ [periplasm] -> Bis-(P-Hydroxy-Phenyl)-Pyridyl-2-Methane Glucuronide [cytosol] + H+ [cytosol] | several | - | - | -
beta-glucuronidase reaction product export (Bis-(P-Hydroxyphenyl)-Pyridyl-2-Methane, periplasmatic | (Bis-(P-Hydroxyphenyl)-Pyridyl-2-Methane [cytosol] -> (Bis-(P-Hydroxyphenyl)-Pyridyl-2-Methane [periplasm] | several | - | - | -
(Bis-(P-Hydroxyphenyl)-Pyridyl-2-Methane diffusion extracellular to periplasm | (Bis-(P-Hydroxyphenyl)-Pyridyl-2-Methane [extracellular space] <-> (Bis-(P-Hydroxyphenyl)-Pyridyl-2-Methane [periplasm] | several | - | - | -
beta-glucuronidase reaction product export BILR 355, periplasmatic | BILR 355 [cytosol] -> BILR 355 [periplasm] | several | - | - | -
BILR 355 diffusion extracellular to periplasm | BILR 355 [extracellular space] <-> BILR 355 [periplasm] | several | - | - | -
BILR M10 diffusion extracellular to periplasm | BILR M10 [extracellular space] <-> BILR M10 [periplasm] | several | - | - | -
Glucuronate transport in via proton symport BILR M10, periplasmatic | BILR M10 [periplasm] + H+ [periplasm] -> BILR M10 [cytosol] + H+ [cytosol] | several | - | - | -
BILR M12 diffusion extracellular to periplasm | BILR M12 [extracellular space] <-> BILR M12 [periplasm] | several | - | - | -
Glucuronate transport in via proton symport BILR M12, periplasmatic | BILR M12 [periplasm] + H+ [periplasm] -> BILR M12 [cytosol] + H+ [cytosol] | several | - | - | -
beta-glucuronidase reaction product export BILR M14, periplasmatic | BILR M14 [cytosol] -> BILR M14 [periplasm] | several | - | - | -
BILR M14 diffusion extracellular to periplasm | BILR M14 [extracellular space] <-> BILR M14 [periplasm] | several | - | - | -
BILR M15 diffusion extracellular to periplasm | BILR M15 [extracellular space] <-> BILR M15 [periplasm] | several | - | - | -
Glucuronate transport in via proton symport BILR M15, periplasmatic | BILR M15 [periplasm] + H+ [periplasm] -> BILR M15 [cytosol] + H+ [cytosol] | several | - | - | -
BILR M16 diffusion extracellular to periplasm | BILR M16 [extracellular space] <-> BILR M16 [periplasm] | several | - | - | -
Glucuronate transport in via proton symport BILR M16, periplasmatic | BILR M16 [periplasm] + H+ [periplasm] -> BILR M16 [cytosol] + H+ [cytosol] | several | - | - | -
beta-glucuronidase reaction product export BILR M7, periplasmatic | BILR M7 [cytosol] -> BILR M7 [periplasm] | several | - | - | -
BILR M7 diffusion extracellular to periplasm | BILR M7 [extracellular space] <-> BILR M7 [periplasm] | several | - | - | -
Bosentan Glucuronide diffusion extracellular to periplasm | Bosentan Glucuronide [extracellular space] <-> Bosentan Glucuronide [periplasm] | several | - | - | -
Glucuronate transport in via proton symport Bosentan Glucuronide, periplasmatic | Bosentan Glucuronide [periplasm] + H+ [periplasm] -> Bosentan Glucuronide [cytosol] + H+ [cytosol] | several | - | - | -
beta-glucuronidase reaction product export Bosentan, periplasmatic | Bosentan [cytosol] -> Bosentan [periplasm] | several | - | - | -
Bosentan diffusion extracellular to periplasm | Bosentan [extracellular space] <-> Bosentan [periplasm] | several | - | - | -
Biotin diffusion extracellular to periplasm | Biotin [extracellular space] <-> Biotin [periplasm] | several | - | - | -
Biotin uptake via permease (reversible), periplasmatic | Biotin [periplasm] <-> Biotin [cytosol] | several | - | - | -
butanesulfonate diffusion extracellular to periplasm | butanesulfonate [extracellular space] <-> butanesulfonate [periplasm] | several | - | - | -
butanesulfonate transport via ABC system, periplasmatic | ATP [cytosol] + butanesulfonate [periplasm] + H2O [cytosol] -> ADP [cytosol] + butanesulfonate [cytosol] + H+ [cytosol] + phosphate [cytosol] | several | - | - | -
butyrate diffusion extracellular to periplasm | Butyrate [extracellular space] <-> Butyrate [periplasm] | several | - | - | -
Butyrate Transport via Proton Symport, Reversible, periplasmatic | Butyrate [periplasm] + H+ [periplasm] <-> Butyrate [cytosol] + H+ [cytosol] | several | - | - | -
Benzamide transport via proton symport, periplasm | Benzamide [periplasm] + H+ [periplasm] <-> Benzamide [cytosol] + H+ [cytosol] | several | - | - | -
Benzoic Acid Glucuronide diffusion extracellular to periplasm | Benzoic Acid Glucuronide [extracellular space] <-> Benzoic Acid Glucuronide [periplasm] | several | - | - | -
Glucuronate transport in via proton symport Benzoic Acid Glucuronide, periplasmatic | Benzoic Acid Glucuronide [periplasm] + H+ [periplasm] -> Benzoic Acid Glucuronide [cytosol] + H+ [cytosol] | several | - | - | -
beta-glucuronidase reaction product export Benzoate, periplasmatic | benzoate [cytosol] -> benzoate [periplasm] | several | - | - | -
benzoate diffusion extracellular to periplasm | benzoate [extracellular space] <-> benzoate [periplasm] | several | - | - | -
chenodeoxycholate diffusion extracellular to periplasm | chenodeoxycholate [extracellular space] <-> chenodeoxycholate [periplasm] | several | - | - | -
Bile acid transport, chenodeoxycholate, periplasmatic | chenodeoxycholate [periplasm] + H+ [periplasm] <-> chenodeoxycholate [cytosol] + H+ [cytosol] | several | - | - | -
calcium(2+) diffusion extracellular to periplasm | calcium(2+) [extracellular space] <-> calcium(2+) [periplasm] | several | 3.6.3.8 | - | -
Calcium transport via proton antiport, irreversible, periplasmatic | calcium(2+) [periplasm] + H+ [cytosol] -> calcium(2+) [cytosol] + H+ [periplasm] | several | - | - | -
S-carboxy ibuprofen glucuronide diffusion extracellular to periplasm | S-carboxy ibuprofen glucuronide [extracellular space] <-> S-carboxy ibuprofen glucuronide [periplasm] | several | - | - | -
Glucuronate transport in via proton symport (in),S-carboxy ibuprofen glucuronide, periplasmatic | S-carboxy ibuprofen glucuronide [periplasm] + H+ [periplasm] -> S-carboxy ibuprofen glucuronide [cytosol] + H+ [cytosol] | several | - | - | -
beta-glucuronidase reaction product export,S-carboxy ibuprofen, periplasmatic | S-carboxy ibuprofen [cytosol] -> S-carboxy ibuprofen [periplasm] | several | - | - | -
S-carboxy ibuprofen diffusion extracellular to periplasm | S-carboxy ibuprofen [extracellular space] <-> S-carboxy ibuprofen [periplasm] | several | - | - | -
Cob(I)alamin diffusion extracellular to periplasm | Cob(I)alamin [extracellular space] <-> Cob(I)alamin [periplasm] | several | - | - | -
Cob(1)alamin transport via ABC system, periplasmatic | ATP [cytosol] + Cob(I)alamin [periplasm] + H2O [cytosol] -> ADP [cytosol] + Cob(I)alamin [cytosol] + H+ [cytosol] + phosphate [cytosol] | several | 3.6.3.33 | - | -
Cobalamin secretion, periplasmatic | Cob(I)alamin [cytosol] -> Cob(I)alamin [periplasm] | several | - | - | -
Cob(II)alamin diffusion extracellular to periplasm | Cob(II)alamin [extracellular space] <-> Cob(II)alamin [periplasm] | several | - | - | -
Cob(II)alamin transport via ABC system, periplasmatic | ATP [cytosol] + Cob(II)alamin [periplasm] + H2O [cytosol] -> ADP [cytosol] + Cob(II)alamin [cytosol] + H+ [cytosol] + phosphate [cytosol] | several | - | - | -
Carbamazepine Glucuronide diffusion extracellular to periplasm | Carbamazepine Glucuronide [extracellular space] <-> Carbamazepine Glucuronide [periplasm] | several | - | - | -
Glucuronate transport in via proton symport Carbamazepine Glucuronide, periplasmatic | Carbamazepine Glucuronide [periplasm] + H+ [periplasm] -> Carbamazepine Glucuronide [cytosol] + H+ [cytosol] | several | - | - | -
beta-glucuronidase reaction product export Carbamazepine, periplasmatic | Carbamazepine [cytosol] -> Carbamazepine [periplasm] | several | - | - | -
Carbamazepine diffusion extracellular to periplasm | Carbamazepine [extracellular space] <-> Carbamazepine [periplasm] | several | - | - | -
cadmium transport out via ABC system, periplasmatic | ATP [cytosol] + Cadmium [cytosol] + H2O [cytosol] -> ADP [cytosol] + Cadmium [periplasm] + H+ [cytosol] + phosphate [cytosol] | several | - | - | -
Cadmium diffusion extracellular to periplasm | Cadmium [extracellular space] <-> Cadmium [periplasm] | several | - | - | -
CD6168 Glucuronide diffusion extracellular to periplasm | CD6168 Glucuronide [extracellular space] <-> CD6168 Glucuronide [periplasm] | several | - | - | -
Glucuronate transport in via proton symport CD6168 Glucuronide, periplasmatic | CD6168 Glucuronide [periplasm] + H+ [periplasm] -> CD6168 Glucuronide [cytosol] + H+ [cytosol] | several | - | - | -
beta-glucuronidase reaction product export CD6168, periplasmatic | CD6168 [cytosol] -> CD6168 [periplasm] | several | - | - | -
CD6168 diffusion extracellular to periplasm | CD6168 [extracellular space] <-> CD6168 [periplasm] | several | - | - | -
L-cysteinylglycine diffusion extracellular to periplasm | L-cysteinylglycine [extracellular space] <-> L-cysteinylglycine [periplasm] | several | - | - | -
L-cysteinylglycine transport via ABC system, periplasmatic | ATP [cytosol] + L-cysteinylglycine [periplasm] + H2O [cytosol] -> ADP [cytosol] + L-cysteinylglycine [cytosol] + H+ [cytosol] + phosphate [cytosol] | several | - | - | -
Chloramphenicol 3-Glucuronide diffusion extracellular to periplasm | Chloramphenicol 3-Glucuronide [extracellular space] <-> Chloramphenicol 3-Glucuronide [periplasm] | several | - | - | -
Glucuronate transport in via proton symport Chloramphenicol 3-Glucuronide, periplasmatic | Chloramphenicol 3-Glucuronide [periplasm] + H+ [periplasm] -> Chloramphenicol 3-Glucuronide [cytosol] + H+ [cytosol] | several | - | - | -
beta-glucuronidase reaction product export Chloramphenicol, periplasmatic | Chloramphenicol [cytosol] -> Chloramphenicol [periplasm] | several | - | - | -
Chloramphenicol diffusion extracellular to periplasm | Chloramphenicol [extracellular space] <-> Chloramphenicol [periplasm] | several | - | - | -
Cholate diffusion extracellular to periplasm | Cholate [extracellular space] <-> Cholate [periplasm] | several | - | - | -
Bile acid transport, cholate, periplasmatic | Cholate [periplasm] + H+ [periplasm] <-> Cholate [cytosol] + H+ [cytosol] | several | - | - | -
Choline diffusion extracellular to periplasm | Choline [extracellular space] <-> Choline [periplasm] | several | - | - | -
choline transport via proton symport, reversible, periplasmatic | Choline [periplasm] + H+ [periplasm] <-> Choline [cytosol] + H+ [cytosol] | several | - | - | -
Citrate diffusion extracellular to periplasm | Citrate [extracellular space] <-> Citrate [periplasm] | several | - | - | -
Citrate transport via succinate antiport, periplasmatic | Citrate [periplasm] + Succinate [cytosol] <-> Citrate [cytosol] + Succinate [periplasm] | several | - | - | -
succinate transport via proton symport (2 H), periplasmatic | 2 H+ [periplasm] + Succinate [periplasm] -> 2 H+ [cytosol] + Succinate [cytosol] | several | - | - | -
Succinate transport via diffusion, periplasmatic | Succinate [cytosol] <-> Succinate [periplasm] | several | - | - | -
Succintate transport via proton symport (3 H), periplasmatic | 3 H+ [periplasm] + Succinate [periplasm] -> 3 H+ [cytosol] + Succinate [cytosol] | several | - | - | -
Succinate diffusion extracellular to periplasm | Succinate [extracellular space] <-> Succinate [periplasm] | several | - | - | -
iron (III) dicitrate transport via ABC system, periplasmatic | ATP [cytosol] + 2 Citrate [periplasm] + Fe3+ [periplasm] + H2O [cytosol] -> ADP [cytosol] + 2 Citrate [cytosol] + Fe3+ [cytosol] + H+ [cytosol] + phosphate [cytosol] | several | - | - | -
Carboxycelecoxib Glucuronide diffusion extracellular to periplasm | Carboxycelecoxib Glucuronide [extracellular space] <-> Carboxycelecoxib Glucuronide [periplasm] | several | - | - | -
Glucuronate transport in via proton symport Carboxycelecoxib Glucuronide, periplasmatic | Carboxycelecoxib Glucuronide [periplasm] + H+ [periplasm] -> Carboxycelecoxib Glucuronide [cytosol] + H+ [cytosol] | several | - | - | -
beta-glucuronidase reaction product export Carboxycelecoxib, periplasmatic | Carboxycelecoxib [cytosol] -> Carboxycelecoxib [periplasm] | several | - | - | -
Carboxycelecoxib diffusion extracellular to periplasm | Carboxycelecoxib [extracellular space] <-> Carboxycelecoxib [periplasm] | several | - | - | -
Celecoxib Glucuronide diffusion extracellular to periplasm | Celecoxib Glucuronide [extracellular space] <-> Celecoxib Glucuronide [periplasm] | several | - | - | -
Glucuronate transport in via proton symport Celecoxib Glucuronide, periplasmatic | Celecoxib Glucuronide [periplasm] + H+ [periplasm] -> Celecoxib Glucuronide [cytosol] + H+ [cytosol] | several | - | - | -
beta-glucuronidase reaction product export Celecoxib, periplasmatic | Celecoxib [cytosol] -> Celecoxib [periplasm] | several | - | - | -
Celecoxib diffusion extracellular to periplasm | Celecoxib [extracellular space] <-> Celecoxib [periplasm] | several | - | - | -
beta-glucuronidase reaction product export Clopidogrel Carboxylic Acid, periplasmatic | Clopidogrel Carboxylic Acid [cytosol] -> Clopidogrel Carboxylic Acid [periplasm] | several | - | - | -
Clopidogrel Carboxylic Acid diffusion extracellular to periplasm | Clopidogrel Carboxylic Acid [extracellular space] <-> Clopidogrel Carboxylic Acid [periplasm] | several | - | - | -
Clopidogrel Acyl-Beta-D-Glucuronide diffusion extracellular to periplasm | Clopidogrel Acyl-Beta-D-Glucuronide [extracellular space] <-> Clopidogrel Acyl-Beta-D-Glucuronide [periplasm] | several | - | - | -
Glucuronate transport in via proton symport Clopidogrel Acyl-Beta-D-Glucuronide, periplasmatic | Clopidogrel Acyl-Beta-D-Glucuronide [periplasm] + H+ [periplasm] -> Clopidogrel Acyl-Beta-D-Glucuronide [cytosol] + H+ [cytosol] | several | - | - | -
Chloride diffusion extracellular to periplasm | Chloride [extracellular space] <-> Chloride [periplasm] | several | - | - | -
Major Facilitator(MFS) TCDB:2.A.1.14.6, periplasmatic | Chloride [periplasm] <-> Chloride [cytosol] | several | - | - | -
carbon dioxide diffusion extracellular to periplasm | CO2 [extracellular space] <-> CO2 [periplasm] | several | - | - | -
CO2 Transporter via Diffusion, periplasmatic | CO2 [periplasm] <-> CO2 [cytosol] | several | - | - | -
Co2+ diffusion extracellular to periplasm | Co2+ [extracellular space] <-> Co2+ [periplasm] | several | - | - | -
cobalt transport in/out via permease (no H+), periplasmatic | Co2+ [cytosol] <-> Co2+ [periplasm] | several | - | - | -
L-Carnitine diffusion extracellular to periplasm | L-Carnitine [extracellular space] <-> L-Carnitine [periplasm] | several | - | - | -
Carnitine/butyrobetaine antiporter, periplasmatic | L-Carnitine [periplasm] + gamma-butyrobetaine [cytosol] <-> L-Carnitine [cytosol] + gamma-butyrobetaine [periplasm] | several | - | - | -
gamma-butyrobetaine diffusion extracellular to periplasm | gamma-butyrobetaine [extracellular space] <-> gamma-butyrobetaine [periplasm] | several | - | - | -
beta-glucuronidase reaction product export cerivastatin-M1, periplasmatic | cerivastatin-M1 [cytosol] -> cerivastatin-M1 [periplasm] | several | - | - | -
cerivastatin-M1 diffusion extracellular to periplasm | cerivastatin-M1 [extracellular space] <-> cerivastatin-M1 [periplasm] | several | - | - | -
beta-glucuronidase reaction product export cerivastatin-M23, periplasmatic | cerivastatin-M23 [cytosol] -> cerivastatin-M23 [periplasm] | several | - | - | -
cerivastatin-M23 diffusion extracellular to periplasm | cerivastatin-M23 [extracellular space] <-> cerivastatin-M23 [periplasm] | several | - | - | -
crotonobetaine diffusion extracellular to periplasm | crotonobetaine [extracellular space] <-> crotonobetaine [periplasm] | several | - | - | -
Crotonobetaine transport, periplasmatic | crotonobetaine [cytosol] -> crotonobetaine [periplasm] | several | - | - | -
Cu2+ diffusion extracellular to periplasm | Cu2+ [extracellular space] <-> Cu2+ [periplasm] | several | - | - | -
Copper transport via ABC system, periplasmatic | ATP [cytosol] + Cu2+ [periplasm] + H2O [cytosol] -> ADP [cytosol] + Cu2+ [cytosol] + H+ [cytosol] + phosphate [cytosol] | several | - | - | -
Copper export via ATPase, periplasmatic | ATP [cytosol] + Cu2+ [cytosol] + H2O [cytosol] -> ADP [cytosol] + Cu2+ [periplasm] + H+ [cytosol] + phosphate [cytosol] | several | - | - | -
cerivastatin-M1-glucuronide diffusion extracellular to periplasm | cerivastatin-M1-glucuronide [extracellular space] <-> cerivastatin-M1-glucuronide [periplasm] | several | - | - | -
Glucuronate transport in via proton symport cerivastatin-M1-glucuronide, periplasmatic | cerivastatin-M1-glucuronide [periplasm] + H+ [periplasm] -> cerivastatin-M1-glucuronide [cytosol] + H+ [cytosol] | several | - | - | -
cerivastatin-M23-glucuronide diffusion extracellular to periplasm | cerivastatin-M23-glucuronide [extracellular space] <-> cerivastatin-M23-glucuronide [periplasm] | several | - | - | -
Glucuronate transport in via proton symport cerivastatin-M23-glucuronide, periplasmatic | cerivastatin-M23-glucuronide [periplasm] + H+ [periplasm] -> cerivastatin-M23-glucuronide [cytosol] + H+ [cytosol] | several | - | - | -